A KEGG organism pathway
Organism: Streptomyces griseus (Prokaryotes > Bacteria > Actinomycetota > Streptomyces) (part 1 of 2)
Derived from the reference map by orthology, which does not show that the pathway is active here.

## Reaction sequence 1
1) L-Glutamate => L-Glutamyl-tRNA(Glu). tRNA(Glu) + L-Glutamate + ATP <=> L-Glutamyl-tRNA(Glu) + Diphosphate + AMP (R05578, EC 6.1.1.17). Catalysed by glutamyl-tRNA synthetase: gltS (SGR_1932).
2) L-Glutamyl-tRNA(Glu) => (S)-4-Amino-5-oxopentanoate. L-Glutamyl-tRNA(Glu) + NADPH + H+ <=> (S)-4-Amino-5-oxopentanoate + tRNA(Glu) + NADP+ (R04109, EC 1.2.1.70). Catalysed by glutamyl-tRNA reductase: hemA (SGR_4155).
3) (S)-4-Amino-5-oxopentanoate => 5-Aminolevulinate. 5-Aminolevulinate <=> (S)-4-Amino-5-oxopentanoate (R02272, EC 5.4.3.8). Catalysed by glutamate-1-semialdehyde 2,1-aminomutase: SGR_177, SGR_4192.
4) 5-Aminolevulinate => Porphobilinogen. 2 5-Aminolevulinate <=> Porphobilinogen + 2 H2O (R00036, EC 4.2.1.24). Catalysed by porphobilinogen synthase: SGR_4158.
5) Porphobilinogen => Hydroxymethylbilane. 4 Porphobilinogen + H2O <=> Hydroxymethylbilane + 4 Ammonia (R00084, EC 2.5.1.61). Catalysed by hydroxymethylbilane synthase: SGR_4156.
6) Hydroxymethylbilane => Uroporphyrinogen III. Hydroxymethylbilane <=> Uroporphyrinogen III + H2O (R03165, EC 4.2.1.75). Catalysed by uroporphyrinogen-III synthase: SGR_4576; uroporphyrinogen III methyltransferase / synthase: SGR_4157.
7) Uroporphyrinogen III => Coproporphyrinogen III. Uroporphyrinogen III <=> Coproporphyrinogen III + 4 CO2 (R03197, EC 4.1.1.37). Catalysed by uroporphyrinogen decarboxylase: SGR_1473.
8) Coproporphyrinogen III => Protoporphyrinogen IX. Coproporphyrinogen III + 2 S-Adenosyl-L-methionine <=> Protoporphyrinogen IX + 2 CO2 + 2 L-Methionine + 2 5'-Deoxyadenosine (R06895, EC 1.3.98.3). Catalysed by oxygen-independent coproporphyrinogen III oxidase: SGR_952.
9) Protoporphyrinogen IX => Protoporphyrin. Protoporphyrinogen IX + 3 Oxygen <=> Protoporphyrin + 3 Hydrogen peroxide (R03222, EC 1.3.3.4). Catalysed by protoporphyrinogen/coproporphyrinogen III oxidase: SGR_1470.
10) Protoporphyrin => Heme. Protoporphyrin + Fe2+ <=> Heme + 2 H+ (R00310, EC 4.98.1.1). Catalysed by protoporphyrin/coproporphyrin ferrochelatase: SGR_1673.

## Reaction sequence 2
1) Cob(II)yrinate a,c diamide => Adenosyl cobyrinate a,c diamide. 2 ATP + 2 Cob(II)yrinate a,c diamide + [Reduced NADPH---hemoprotein reductase] <=> 2 Triphosphate + 2 Adenosyl cobyrinate a,c diamide + [Oxidized NADPH---hemoprotein reductase] (R12184, EC 2.5.1.17). Catalysed by cob(I)alamin adenosyltransferase: SGR_2156; cob(I)alamin adenosyltransferase: SGR_5642.
2) Adenosyl cobyrinate a,c diamide => Adenosyl cobyrinate hexaamide. Adenosyl cobyrinate a,c diamide + 4 L-Glutamine + 4 ATP + 4 H2O <=> Adenosyl cobyrinate hexaamide + 4 L-Glutamate + 4 Orthophosphate + 4 ADP (R05225, EC 6.3.5.10). Catalysed by adenosylcobyric acid synthase: SGR_5644.
3) Adenosyl cobyrinate hexaamide => Adenosyl cobinamide. ATP + Adenosyl cobyrinate hexaamide + (R)-1-Aminopropan-2-ol <=> ADP + Orthophosphate + Adenosyl cobinamide (R07302, EC 6.3.1.10). Catalysed by adenosylcobinamide-phosphate synthase: SGR_5645.
4) Adenosyl cobinamide => Adenosyl cobinamide phosphate. Adenosyl cobinamide + ATP <=> Adenosyl cobinamide phosphate + ADP (R05221, EC 2.7.1.156). Catalysed by adenosylcobinamide kinase / adenosylcobinamide-phosphate guanylyltransferase: SGR_5336. Alternatively: Adenosyl cobinamide + GTP <=> Adenosyl cobinamide phosphate + GDP (R06558, EC 2.7.1.156). Catalysed by adenosylcobinamide kinase / adenosylcobinamide-phosphate guanylyltransferase: SGR_5336.
Alternative to steps 3-4: Adenosyl cobyrinate hexaamide => Adenosyl cobinamide phosphate. Adenosyl cobyrinate hexaamide + D-1-Aminopropan-2-ol O-phosphate + ATP <=> Adenosyl cobinamide phosphate + ADP + Orthophosphate (R06529, EC 6.3.1.10). Catalysed by adenosylcobinamide-phosphate synthase: SGR_5645.
5) Adenosyl cobinamide phosphate => Adenosine-GDP-cobinamide. Adenosyl cobinamide phosphate + GTP <=> Adenosine-GDP-cobinamide + Diphosphate (R05222, EC 2.7.7.62). Catalysed by adenosylcobinamide kinase / adenosylcobinamide-phosphate guanylyltransferase: SGR_5336.
6) New starting compound: Dimethylbenzimidazole => N1-(5-Phospho-alpha-D-ribosyl)-5,6-dimethylbenzimidazole. Nicotinate D-ribonucleotide + Dimethylbenzimidazole <=> Nicotinate + N1-(5-Phospho-alpha-D-ribosyl)-5,6-dimethylbenzimidazole + H+ (R04148, EC 2.4.2.21). Catalysed by nicotinate-nucleotide--dimethylbenzimidazole phosphoribosyltransferase: SGR_5335, SGR_5983.
7) N1-(5-Phospho-alpha-D-ribosyl)-5,6-dimethylbenzimidazole => alpha-Ribazole. N1-(5-Phospho-alpha-D-ribosyl)-5,6-dimethylbenzimidazole + H2O <=> alpha-Ribazole + Orthophosphate (R04594, EC 3.1.3.73). Catalysed by ribonuclease H / adenosylcobalamin/alpha-ribazole phosphatase: SGR_5214.
8) Adenosine-GDP-cobinamide + alpha-Ribazole => Cobamide coenzyme. Cobamide coenzyme + GMP <=> Adenosine-GDP-cobinamide + alpha-Ribazole (R05223, EC 2.7.8.26). Catalysed by adenosylcobinamide-GDP ribazoletransferase: SGR_5332.

## Reaction sequence 3
1) GTP => 2,5-Diamino-6-(5-phospho-D-ribosylamino)pyrimidin-4(3H)-one. GTP + 4 H2O <=> Formate + 2,5-Diamino-6-(5-phospho-D-ribosylamino)pyrimidin-4(3H)-one + 2 Orthophosphate (R00425, EC 3.5.4.25). Catalysed by 3,4-dihydroxy 2-butanone 4-phosphate synthase / GTP cyclohydrolase II: SGR_6092.
2) 2,5-Diamino-6-(5-phospho-D-ribosylamino)pyrimidin-4(3H)-one => 5-Amino-6-(5'-phosphoribosylamino)uracil. 2,5-Diamino-6-(5-phospho-D-ribosylamino)pyrimidin-4(3H)-one + H2O <=> 5-Amino-6-(5'-phosphoribosylamino)uracil + Ammonia (R03459, EC 3.5.4.26). Catalysed by diaminohydroxyphosphoribosylaminopyrimidine deaminase / 5-amino-6-(5-phosphoribosylamino)uracil reductase: SGR_6089.
3) 5-Amino-6-(5'-phosphoribosylamino)uracil => 5-Amino-6-(5'-phospho-D-ribitylamino)uracil. 5-Amino-6-(5'-phospho-D-ribitylamino)uracil + NADP+ <=> 5-Amino-6-(5'-phosphoribosylamino)uracil + NADPH + H+ (R03458, EC 1.1.1.193). Catalysed by diaminohydroxyphosphoribosylaminopyrimidine deaminase / 5-amino-6-(5-phosphoribosylamino)uracil reductase: SGR_6089.
4) 5-Amino-6-(5'-phospho-D-ribitylamino)uracil => 5-Amino-6-(1-D-ribitylamino)uracil. 5-Amino-6-(5'-phospho-D-ribitylamino)uracil + H2O <=> 5-Amino-6-(1-D-ribitylamino)uracil + Orthophosphate (R07280, EC 3.1.3.104). Catalysed by FMN hydrolase / 5-amino-6-(5-phospho-D-ribitylamino)uracil phosphatase: SGR_4234.
5) New starting compound: D-Ribulose 5-phosphate => L-3,4-Dihydroxybutan-2-one 4-phosphate. D-Ribulose 5-phosphate <=> L-3,4-Dihydroxybutan-2-one 4-phosphate + Formate (R07281, EC 4.1.99.12). Catalysed by 3,4-dihydroxy 2-butanone 4-phosphate synthase / GTP cyclohydrolase II: SGR_6092.
6) 5-Amino-6-(1-D-ribitylamino)uracil + L-3,4-Dihydroxybutan-2-one 4-phosphate => 6,7-Dimethyl-8-(D-ribityl)lumazine. 5-Amino-6-(1-D-ribitylamino)uracil + L-3,4-Dihydroxybutan-2-one 4-phosphate <=> 6,7-Dimethyl-8-(D-ribityl)lumazine + 2 H2O + Orthophosphate (R04457, EC 2.5.1.78). Catalysed by 6,7-dimethyl-8-ribityllumazine synthase: SGR_6093.
7) 6,7-Dimethyl-8-(D-ribityl)lumazine => Riboflavin. 2 6,7-Dimethyl-8-(D-ribityl)lumazine <=> Riboflavin + 5-Amino-6-(1-D-ribitylamino)uracil (R00066, EC 2.5.1.9). Catalysed by riboflavin synthase: SGR_6090.
8) Riboflavin => FMN. ATP + Riboflavin <=> ADP + FMN (R00549, EC 2.7.1.26). Catalysed by riboflavin kinase / FMN adenylyltransferase: SGR_1806.
9) FMN => FAD. ATP + FMN <=> Diphosphate + FAD (R00161, EC 2.7.7.2). Catalysed by riboflavin kinase / FMN adenylyltransferase: SGR_1806.

## Reaction sequence 4
1) L-Glutamyl-tRNA(Glu) => (S)-4-Amino-5-oxopentanoate. Reaction R04109 (hemA), as in step 2 of reaction sequence 1.
2) (S)-4-Amino-5-oxopentanoate => 5-Aminolevulinate. Reaction R02272 (SGR_177, SGR_4192), as in step 3 of reaction sequence 1.
3) 5-Aminolevulinate => Porphobilinogen. Reaction R00036 (SGR_4158), as in step 4 of reaction sequence 1.
4) Porphobilinogen => Hydroxymethylbilane. Reaction R00084 (SGR_4156), as in step 5 of reaction sequence 1.
5) Hydroxymethylbilane => Uroporphyrinogen III. Reaction R03165 (SGR_4576, SGR_4157), as in step 6 of reaction sequence 1.
6) Uroporphyrinogen III => Coproporphyrinogen III. Reaction R03197 (SGR_1473), as in step 7 of reaction sequence 1.
7) Coproporphyrinogen III => Coproporphyrin III. Coproporphyrinogen III + 3 Oxygen <=> Coproporphyrin III + 3 Hydrogen peroxide (R04178, EC 1.3.3.15). Catalysed by protoporphyrinogen/coproporphyrinogen III oxidase: SGR_1470.
8) Coproporphyrin III => Fe-coproporphyrin III. Fe-coproporphyrin III + 2 H+ <=> Coproporphyrin III + Fe2+ (R11329, EC 4.99.1.9). Catalysed by protoporphyrin/coproporphyrin ferrochelatase: SGR_1673.
9) Fe-coproporphyrin III => Heme. Fe-coproporphyrin III + 2 Hydrogen peroxide <=> Heme + 2 CO2 + 4 H2O (R11522, EC 1.3.98.5). Catalysed by hydrogen peroxide-dependent heme synthase: SGR_1469.

## Reaction sequence 5
1) L-Glutamyl-tRNA(Glu) => (S)-4-Amino-5-oxopentanoate. Reaction R04109 (hemA), as in step 2 of reaction sequence 1.
2) (S)-4-Amino-5-oxopentanoate => 5-Aminolevulinate. Reaction R02272 (SGR_177, SGR_4192), as in step 3 of reaction sequence 1.
3) 5-Aminolevulinate => Porphobilinogen. Reaction R00036 (SGR_4158), as in step 4 of reaction sequence 1.
4) Porphobilinogen => Hydroxymethylbilane. Reaction R00084 (SGR_4156), as in step 5 of reaction sequence 1.
5) Hydroxymethylbilane => Uroporphyrinogen III. Reaction R03165 (SGR_4576, SGR_4157), as in step 6 of reaction sequence 1.
6) Uroporphyrinogen III => Precorrin 2. 2 S-Adenosyl-L-methionine + Uroporphyrinogen III <=> 2 S-Adenosyl-L-homocysteine + Precorrin 2 (R03194, EC 2.1.1.107). Catalysed by uroporphyrin-III C-methyltransferase / precorrin-2 dehydrogenase / sirohydrochlorin ferrochelatase: SGR_5984; uroporphyrinogen III methyltransferase / synthase: SGR_4157.
7) Precorrin 2 => Sirohydrochlorin. Precorrin 2 + NAD+ <=> Sirohydrochlorin + NADH + H+ (R03947, EC 1.3.1.76). Catalysed by uroporphyrin-III C-methyltransferase / precorrin-2 dehydrogenase / sirohydrochlorin ferrochelatase: SGR_5984.
8) Sirohydrochlorin => Siroheme. Siroheme + 2 H+ <=> Fe2+ + Sirohydrochlorin (R02864, EC 4.99.1.4). Catalysed by uroporphyrin-III C-methyltransferase / precorrin-2 dehydrogenase / sirohydrochlorin ferrochelatase: SGR_5984.

## Reaction sequence 6
1) Chorismate => 3-[(1-Carboxyvinyl)oxy]benzoate. Chorismate <=> 3-[(1-Carboxyvinyl)oxy]benzoate + H2O (R10666, EC 4.2.1.151). Catalysed by chorismate dehydratase: SGR_3001.
2) 3-[(1-Carboxyvinyl)oxy]benzoate => 6-Amino-6-deoxyfutalosine. S-Adenosyl-L-methionine + 3-[(1-Carboxyvinyl)oxy]benzoate + H2O <=> 6-Amino-6-deoxyfutalosine + L-Methionine + HCO3- (R10667, EC 2.5.1.120). Catalysed by aminodeoxyfutalosine synthase: SGR_4206.
3) 6-Amino-6-deoxyfutalosine => Futalosine. 6-Amino-6-deoxyfutalosine + H2O <=> Futalosine + Ammonia (R10695, EC 3.5.4.40). Catalysed by aminodeoxyfutalosine deaminase: SGR_1841.
4) Futalosine => Dehypoxanthine futalosine. Futalosine + H2O <=> Dehypoxanthine futalosine + Hypoxanthine (R08587, EC 3.2.2.26). Catalysed by futalosine hydrolase: SGR_3174.
5) Dehypoxanthine futalosine => Cyclic dehypoxanthine futalosine. Dehypoxanthine futalosine + S-Adenosyl-L-methionine <=> Cyclic dehypoxanthine futalosine + 5'-Deoxyadenosine + L-Methionine (R08588, EC 1.21.98.1). Catalysed by cyclic dehypoxanthinyl futalosine synthase: SGR_2999.
6) Cyclic dehypoxanthine futalosine => 1,4-Dihydroxy-6-naphthoate. Cyclic dehypoxanthine futalosine <=> 1,4-Dihydroxy-6-naphthoate + Glycerone (R08589, EC 4.1.99.29). Catalysed by 5,8-dihydroxy-2-naphthoate synthase: SGR_3175.

## Reaction sequence 7
1) UMP <=> UDP. ATP + UMP <=> ADP + UDP (R00158, EC 2.7.4.22). Catalysed by uridylate kinase: SGR_1861.
2) UDP <=> UTP. ATP + UDP <=> ADP + UTP (R00156, EC 2.7.4.6). Catalysed by nucleoside-diphosphate kinase: SGR_4930.
3) UTP => CTP. ATP + UTP + Ammonia <=> ADP + Orthophosphate + CTP (R00571, EC 6.3.4.2). Catalysed by CTP synthase: SGR_5721. Alternatively: ATP + UTP + L-Glutamine + H2O <=> ADP + Orthophosphate + CTP + L-Glutamate (R00573, EC 6.3.4.2). Catalysed by CTP synthase: SGR_5721.
4) CTP <=> CDP. ATP + CDP <=> ADP + CTP (R00570, EC 2.7.4.6). Catalysed by nucleoside-diphosphate kinase: SGR_4930.

## Reaction sequence 8
1) L-Aspartate => Iminoaspartate. L-Aspartate + Oxygen <=> Iminoaspartate + Hydrogen peroxide (R00481, EC 1.4.3.16). Catalysed by L-aspartate oxidase: SGR_4109.
2) Iminoaspartate => Quinolinate. Quinolinate + 2 H2O + Orthophosphate <=> Iminoaspartate + Glycerone phosphate (R04292, EC 2.5.1.72). Catalysed by quinolinate synthase: SGR_5346.
3) Quinolinate => Nicotinate D-ribonucleotide. Nicotinate D-ribonucleotide + Diphosphate + CO2 <=> Quinolinate + 5-Phospho-alpha-D-ribose 1-diphosphate (R03348, EC 2.4.2.19). Catalysed by nicotinate-nucleotide pyrophosphorylase (carboxylating): SGR_4110.
4) Nicotinate D-ribonucleotide => Deamino-NAD+. ATP + Nicotinate D-ribonucleotide <=> Diphosphate + Deamino-NAD+ (R03005, EC 2.7.7.18). Catalysed by nicotinate-nucleotide adenylyltransferase: SGR_4968.
5) Deamino-NAD+ => NAD+. ATP + Deamino-NAD+ + L-Glutamine + H2O <=> AMP + Diphosphate + NAD+ + L-Glutamate (R00257, EC 6.3.5.1). Catalysed by NAD+ synthase (glutamine-hydrolysing): SGR_5258.

## Reaction sequence 9
1) Pantothenate => D-4'-Phosphopantothenate. ATP + Pantothenate <=> ADP + D-4'-Phosphopantothenate (R03018, EC 2.7.1.33). Catalysed by type I pantothenate kinase: SGR_2797; type III pantothenate kinase: SGR_4111.
2) D-4'-Phosphopantothenate => (R)-4'-Phosphopantothenoyl-L-cysteine. CTP + D-4'-Phosphopantothenate + L-Cysteine <=> CMP + Diphosphate + (R)-4'-Phosphopantothenoyl-L-cysteine (R04231, EC 6.3.2.5). Catalysed by phosphopantothenoylcysteine decarboxylase / phosphopantothenate---cysteine ligase: SGR_6057.
3) (R)-4'-Phosphopantothenoyl-L-cysteine => Pantetheine 4'-phosphate. (R)-4'-Phosphopantothenoyl-L-cysteine <=> Pantetheine 4'-phosphate + CO2 (R03269, EC 4.1.1.36). Catalysed by phosphopantothenoylcysteine decarboxylase / phosphopantothenate---cysteine ligase: SGR_6057.
4) Pantetheine 4'-phosphate => Dephospho-CoA. ATP + Pantetheine 4'-phosphate <=> Diphosphate + Dephospho-CoA (R03035, EC 2.7.7.3). Catalysed by pantetheine-phosphate adenylyltransferase: SGR_1912.
5) Dephospho-CoA => CoA. ATP + Dephospho-CoA <=> ADP + CoA (R00130, EC 2.7.1.24). Catalysed by dephospho-CoA kinase: SGR_5537.

## Reaction sequence 10
1) Pimeloyl-[acyl-carrier protein] => 8-Amino-7-oxononanoate. Pimeloyl-[acyl-carrier protein] + L-Alanine <=> 8-Amino-7-oxononanoate + Acyl-carrier protein + CO2 (R10124, EC 2.3.1.47). Catalysed by 8-amino-7-oxononanoate synthase: SGR_6283.
2) New starting compound: Pimeloyl-CoA => 8-Amino-7-oxononanoate. Pimeloyl-CoA + L-Alanine <=> 8-Amino-7-oxononanoate + CoA + CO2 (R03210, EC 2.3.1.47). Catalysed by 8-amino-7-oxononanoate synthase: SGR_6283.
3) 8-Amino-7-oxononanoate => 7,8-Diaminononanoate. S-Adenosyl-L-methionine + 8-Amino-7-oxononanoate <=> S-Adenosyl-4-methylthio-2-oxobutanoate + 7,8-Diaminononanoate (R03231, EC 2.6.1.62). Catalysed by adenosylmethionine---8-amino-7-oxononanoate aminotransferase: SGR_6281.
4) 7,8-Diaminononanoate => Dethiobiotin. ATP + 7,8-Diaminononanoate + CO2 <=> ADP + Orthophosphate + Dethiobiotin (R03182, EC 6.3.3.3). Catalysed by dethiobiotin synthetase: SGR_6280.
5) Dethiobiotin => Biotin. Dethiobiotin + Sulfur donor + 2 S-Adenosyl-L-methionine + 2 e- + 2 H+ <=> Biotin + 2 L-Methionine + 2 5'-Deoxyadenosine (R01078, EC 2.8.1.6). Catalysed by biotin synthase: SGR_6282.

## Reaction sequence 11
1) IMP => N6-(1,2-Dicarboxyethyl)-AMP. GTP + IMP + L-Aspartate <=> GDP + Orthophosphate + N6-(1,2-Dicarboxyethyl)-AMP (R01135, EC 6.3.4.4). Catalysed by adenylosuccinate synthase: SGR_3404.
2) N6-(1,2-Dicarboxyethyl)-AMP => AMP. N6-(1,2-Dicarboxyethyl)-AMP <=> Fumarate + AMP (R01083, EC 4.3.2.2). Catalysed by adenylosuccinate lyase: SGR_6272.
3) AMP => ADP. ATP + AMP <=> 2 ADP (R00127, EC 2.7.4.3). Catalysed by adenylate kinase: SGR_2813.
4) ADP => ATP. ATP + NDP <=> ADP + Nucleoside triphosphate (R00331, EC 2.7.4.6). Catalysed by nucleoside-diphosphate kinase: SGR_4930.

## Reaction sequence 12
1) Octanoyl-[acp] => [Lipoyl-carrier protein E2]-N6-octanoyl-L-lysine. Octanoyl-[acp] + Lipoyl-carrier protein E2 <=> [Lipoyl-carrier protein E2]-N6-octanoyl-L-lysine + Acyl-carrier protein (R12427, EC 2.3.1.181). Catalysed by lipoyl(octanoyl) transferase: SGR_5320.
2) [Lipoyl-carrier protein E2]-N6-octanoyl-L-lysine => Enzyme N6-(dihydrolipoyl)lysine. [Lipoyl-carrier protein E2]-N6-octanoyl-L-lysine + [Fe-S] cluster scaffold protein carrying a [4Fe-4S]2+ cluster + 2 S-Adenosyl-L-methionine + 2 Reduced [2Fe-2S] ferredoxin + 8 H+ <=> Enzyme N6-(dihydrolipoyl)lysine + [Fe-S] cluster scaffold protein + 2 Hydrogen sulfide + 4 Fe2+ + 2 L-Methionine + 2 5'-Deoxyadenosine + 2 Oxidized [2Fe-2S] ferredoxin (R12423, EC 2.8.1.8). Catalysed by lipoyl synthase: SGR_5319.
3) From the substrate of step 1: Octanoyl-[acp] => [Glycine cleavage system H]-N6-octanoyl-L-lysine. Octanoyl-[acp] + Glycine cleavage system H <=> [Glycine cleavage system H]-N6-octanoyl-L-lysine + Acyl-carrier protein (R12428, EC 2.3.1.181). Catalysed by lipoyl(octanoyl) transferase: SGR_5320.
4) [Glycine cleavage system H]-N6-octanoyl-L-lysine => Dihydrolipoylprotein. [Glycine cleavage system H]-N6-octanoyl-L-lysine + [Fe-S] cluster scaffold protein carrying a [4Fe-4S]2+ cluster + 2 S-Adenosyl-L-methionine + 2 Reduced [2Fe-2S] ferredoxin + 8 H+ <=> Dihydrolipoylprotein + [Fe-S] cluster scaffold protein + 2 Hydrogen sulfide + 4 Fe2+ + 2 L-Methionine + 2 5'-Deoxyadenosine + 2 Oxidized [2Fe-2S] ferredoxin (R12424, EC 2.8.1.8). Catalysed by lipoyl synthase: SGR_5319.

## Reaction sequence 13
1) Uroporphyrinogen III => Precorrin 2. Reaction R03194 (SGR_5984, SGR_4157), as in step 6 of reaction sequence 5.
2) Precorrin 2 => Precorrin 3A. S-Adenosyl-L-methionine + Precorrin 2 <=> S-Adenosyl-L-homocysteine + Precorrin 3A + H+ (R03948, EC 2.1.1.130). Catalysed by precorrin-2 C20-methyltransferase / precorrin-3B C17-methyltransferase: SGR_3822.
3) Precorrin 3A => Precorrin 3B. Precorrin 3A + Oxygen + NADH + H+ <=> Precorrin 3B + NAD+ + H2O (R05217, EC 1.14.13.83). Catalysed by precorrin-3B synthase: SGR_3824.
4) Precorrin 3B => Precorrin 4. S-Adenosyl-L-methionine + Precorrin 3B <=> S-Adenosyl-L-homocysteine + Precorrin 4 (R05180, EC 2.1.1.131). Catalysed by precorrin-2 C20-methyltransferase / precorrin-3B C17-methyltransferase: SGR_3822.
5) Precorrin 4 => Precorrin 5. S-Adenosyl-L-methionine + Precorrin 4 <=> S-Adenosyl-L-homocysteine + Precorrin 5 (R05181, EC 2.1.1.133). Catalysed by precorrin-4/cobalt-precorrin-4 C11-methyltransferase: SGR_3527.
6) Precorrin 5 => Precorrin 6X. Precorrin 6X + Acetate + S-Adenosyl-L-homocysteine <=> Precorrin 5 + S-Adenosyl-L-methionine + H2O (R05219, EC 2.1.1.152). Catalysed by precorrin-6A synthase: SGR_1214, SGR_1646.
7) Precorrin 6X => Precorrin 6Y. Precorrin 6Y + NADP+ <=> Precorrin 6X + NADPH + H+ (R05150, EC 1.3.1.54). Catalysed by precorrin-6A/cobalt-precorrin-6A reductase: SGR_3821.
8) Precorrin 6Y => Precorrin 8X. 2 S-Adenosyl-L-methionine + Precorrin 6Y <=> 2 S-Adenosyl-L-homocysteine + Precorrin 8X + CO2 (R05149, EC 2.1.1.132). Catalysed by precorrin-6B C5,15-methyltransferase / cobalt-precorrin-6B C5,C15-methyltransferase: SGR_3528, SGR_5982.
9) Precorrin 8X <=> Hydrogenobyrinate (R05177, EC 5.4.99.61). Catalysed by precorrin-8X/cobalt-precorrin-8 methylmutase: SGR_3823.
10) Hydrogenobyrinate => Hydrogenobyrinate a,c diamide. Hydrogenobyrinate + 2 L-Glutamine + 2 ATP + 2 H2O <=> Hydrogenobyrinate a,c diamide + 2 Orthophosphate + 2 L-Glutamate + 2 ADP (R05224, EC 6.3.5.9). Catalysed by cobyrinic acid a,c-diamide synthase: SGR_5641.
11) Hydrogenobyrinate a,c diamide => Cob(II)yrinate a,c diamide. Hydrogenobyrinate a,c diamide + Cobalt ion + ATP + H2O <=> Cob(II)yrinate a,c diamide + Orthophosphate + ADP + H+ (R05227, EC 6.6.1.2). Catalysed by cobaltochelatase CobN: SGR_3825.

## Reaction sequence 14
1) L-Glutamine => Carbamoyl phosphate. 2 ATP + L-Glutamine + HCO3- + H2O <=> 2 ADP + Orthophosphate + L-Glutamate + Carbamoyl phosphate (R00575, EC 6.3.5.5). Catalysed by carbamoyl-phosphate synthase large subunit: SGR_6051; carbamoyl-phosphate synthase small subunit: SGR_6050.
2) Carbamoyl phosphate => N-Carbamoyl-L-aspartate. Carbamoyl phosphate + L-Aspartate <=> Orthophosphate + N-Carbamoyl-L-aspartate (R01397, EC 2.1.3.2). Catalysed by aspartate carbamoyltransferase catalytic subunit: SGR_6047.
3) N-Carbamoyl-L-aspartate => (S)-Dihydroorotate. (S)-Dihydroorotate + H2O <=> N-Carbamoyl-L-aspartate (R01993, EC 3.5.2.3). Catalysed by dihydroorotase: SGR_6048.
4) (S)-Dihydroorotate => Orotate. (S)-Dihydroorotate + Quinone <=> Orotate + Hydroquinone (R01868, EC 1.3.5.2). Catalysed by dihydroorotate dehydrogenase: SGR_6052.
5) Orotate + 5-Phospho-alpha-D-ribose 1-diphosphate => Orotidine 5'-phosphate. Orotidine 5'-phosphate + Diphosphate <=> Orotate + 5-Phospho-alpha-D-ribose 1-diphosphate (R01870, EC 2.4.2.10). Catalysed by orotate phosphoribosyltransferase: SGR_3419.
6) Orotidine 5'-phosphate => UMP. Orotidine 5'-phosphate <=> UMP + CO2 (R00965, EC 4.1.1.23). Catalysed by orotidine-5'-phosphate decarboxylase: SGR_6053.

## Reaction sequence 15 (genes listed for only part of it)
1) Malonyl-[acyl-carrier protein] => Malonyl-[acp] methyl ester. Reaction R09543. No gene is listed for this step.

Name of this pathway: Biosynthesis of cofactors - Streptomyces griseus
KEGG pathway sgr01240
Class: Pathway map
